P3_C8 (Mvgnu/glyclact): Transport, Outer Membrane
Organism: an organism or community that the file does not name
57 reactions and 1 gene.
The model file names no subsystems; reactions are grouped by the subsystem or pathway that their identifiers have in BiGG, VMH, KEGG or MetaCyc, so a group may be only a fragment of its pathway.

reaction | equation | compartment | EC | gene rule | PMID
2OBUTtex: 2-oxobutanoate transport via diffusion (extracellular to periplasm) | 2-Oxobutanoate [extracellular space] ⇌ 2-Oxobutanoate [periplasm] | several | - | BCBOFKEN_04650 | -
3MBtex: 3-methylbutanoic acid transport via diffusion (extracellular to periplasm) | 3-Methylbutanoic acid [extracellular space] ⇌ 3-Methylbutanoic acid [periplasm] | several | - | BCBOFKEN_04650 | -
4HBALDtex: 4-hydroxybenzaldehyde transport via diffusion (extracellular to periplasm) | 4-Hydroxybenzaldehyde [extracellular space] ⇌ 4-Hydroxybenzaldehyde [periplasm] | several | - | BCBOFKEN_04650 | -
4HBZtex: 4-Hydroxybenzoate transport (extracellular) | 4-Hydroxybenzoate [extracellular space] ⇌ 4-Hydroxybenzoate [periplasm] | several | - | BCBOFKEN_04650 | -
ASO4tex: Arsenate transporter (extracellular to periplasm) | Arsenate [extracellular space] ⇌ Arsenate [periplasm] | several | - | BCBOFKEN_04650 | -
BTOHtex: Butanol transport via diffusion (extracellular to periplasm) | Butanol [extracellular space] ⇌ Butanol [periplasm] | several | - | BCBOFKEN_04650 | -
BZALCtex: Benzyl alcohol transport via diffusion (extraorganism to periplasm) | Benzyl alcohol [periplasm] ⇌ Benzyl alcohol [extracellular space] | several | - | BCBOFKEN_04650 | -
BZALtex: Benzaldehyde transport via diffusion (Extra-organism to periplasm) | Benzaldehyde [periplasm] ⇌ Benzaldehyde [extracellular space] | several | - | BCBOFKEN_04650 | -
BZtex: Benzoate transport via diffusion (extracellular to periplasm) | Benzoate [extracellular space] ⇌ Benzoate [periplasm] | several | - | BCBOFKEN_04650 | -
CRO4tex: Cromate transport via diffusion (extracellular to periplasm) | Chromate [extracellular space] ⇌ Chromate [periplasm] | several | - | BCBOFKEN_04650 | -
CU2tonex: Cupper transport via ton system  extracellular | Copper [extracellular space] + H+ [periplasm] → Copper [periplasm] + H+ [cytosol] | several | - | - | -
FE3DCITtonex: Ferric-dicitrate transport via ton system (extracellular) | Fe(III)dicitrate [extracellular space] + H+ [periplasm] → Fe(III)dicitrate [periplasm] + H+ [cytosol] | several | - | - | -
FEENTERtonex: Fe-enterobactin transport via ton system (extracellular) | Fe-enterobactin [extracellular space] + H+ [periplasm] → Fe-enterobactin [periplasm] + H+ [cytosol] | several | - | - | -
GUAtex: Guanine transport via diffusion (extracellular to periplasm) | Guanine [extracellular space] ⇌ Guanine [periplasm] | several | - | BCBOFKEN_04650 | -
IBTtex: Isobutyrate transport via diffusion (extracellular to periplasm) | Isobutyrate [extracellular space] ⇌ Isobutyrate [periplasm] | several | - | BCBOFKEN_04650 | -
LCYSTtex: L-cysteate transport via ABC system  (extracellular to periplasm) | L-Cysteate [extracellular space] ⇌ L-Cysteate [periplasm] | several | - | BCBOFKEN_04650 | -
N2tex: Nitrogen exchange, diffusion (extra-organism to periplasm) | Nitrogen [extracellular space] ⇌ Nitrogen [periplasm] | several | - | BCBOFKEN_04650 | -
OXFOtex: Oxalate:Formate antiporter (extracellular to periplasm) | Oxalate [extracellular space] ⇌ Oxalate [periplasm] | several | - | BCBOFKEN_04650 | -
PTAtex: Pentanoate transport via diffusion (extracellular to periplasm) | Pentanoate [extracellular space] ⇌ Pentanoate [periplasm] | several | - | BCBOFKEN_04650 | -
SALCHS4FEtonex: Salmochelin S4 Fe III transport via ton system extracellular | H+ [periplasm] + Salmochelin-S4-Fe-III [extracellular space] → H+ [cytosol] + Salmochelin-S4-Fe-III [periplasm] | several | - | - | -
TOLtex: Toluene  outer membrane porin transport | Toluene [extracellular space] ⇌ Toluene [periplasm] | several | - | BCBOFKEN_04650 | -
Boundary reactions, extracellular space, both ways: 1,3-Propanediol; 2,5-diketo-D-gluconate; Cis 4 Hydroxy D proline; Trans 4 Hydroxy L proline; 5-Aminopentanoate; N-Acetylneuraminate; L alaninylhistidine; L alaninylleucine; L alaninylthreonine; L alaninyltryptophan; L-Carnosine; Creatinine; D-Lysine; D-Ornithine; Glutarate; L glycinylglutamine; L glycinylglutamate; Glycylglycine; L Glycinylmethionine; Glycylphenylalanine; L glycinylserine; Bicarbonate; L histidinylglycine; L histidinylhistidine; Leucylleucine; Pentanesulfonate; Diphosphate; Vanillate.
Boundary reactions, extracellular space, leaves the system: 1,4-alpha-D-glucan; Dodecanoate (n-C12:0); Maltose; 2 4 6 Trinitrotoluene.
Boundary reactions, periplasm, leaves the system: Cellulose (n=4 repeating units).
Boundary reactions, periplasm, both ways: Flavin adenine dinucleotide oxidized; FMN C17H19N4O9P; Indole 3 acetate.